One subsystem of BH (cumbof/muODE), a genome-scale metabolic model of an organism or community that the file does not name: 10 reactions and 8 genes.

- Glucose-1-phosphate ⇌ D-glucose-6-phosphate in the cytosol. alpha-D-Glucose 1-phosphate 1,6-phosphomutase (EC 5.4.2.2), encoded by CP136423_1_784.
- Ribose 1-phosphate ⇌ ribose-5-phosphate in the cytosol. D-Ribose 1,5-phosphomutase (EC 5.4.2.7), encoded by CP136423_1_1019 or CP136423_1_784.
- Maltose ⇌ TRHL in the cytosol. Maltose alpha-D-glucosylmutase (EC 5.4.99.16), encoded by CP136423_1_2382 or CP136423_1_477 or CP136423_1_935.
- alpha-Maltose ⇌ TRHL in the cytosol. Maltose alpha-D-glucosylmutase (EC 5.4.99.16), encoded by CP136423_1_2382 or CP136423_1_477 or CP136423_1_935.
- beta-Maltose ⇌ TRHL in the cytosol. Maltose alpha-D-glucosylmutase (EC 5.4.99.16), encoded by CP136423_1_2382 or CP136423_1_477 or CP136423_1_935.
- alpha-D-Hexose 1-phosphate ⇌ alpha-D-Hexose 6-phosphate in the cytosol. alpha-D-Hexose 1-phosphate 1,6-phosphomutase (EC 5.4.2.2), encoded by CP136423_1_784.
- branching glycogen → Glycogen in the cytosol. 1,4-alpha-glucan branching enzyme (glycogen -> bglycogen) (EC 2.4.1.18), encoded by CP136423_1_1834 or CP136423_1_2948 or CP136423_1_3052.
- Amylose ⇌ Glycogen in the cytosol. 1,4-alpha-glucan branching enzyme (EC 2.4.1.18), encoded by CP136423_1_1834 or CP136423_1_2948 or CP136423_1_3052.
- Glucose-1-phosphate ⇌ beta-D-Glucose 6-phosphate in the cytosol. alpha-D-glucose 1,6-phosphomutase (EC 5.4.2.2), encoded by CP136423_1_784.
- Ribose 1-phosphate ⇌ alpha-D-Ribose 5-phosphate in the cytosol. D-Ribose 1,5-phosphomutase (EC 5.4.2.7), encoded by CP136423_1_1019 or CP136423_1_784.

Subsystem: glycogen biosynthesis III (from alpha-maltose 1-phosphate)